Path2Models BMID000000141643: Pyrimidine metabolism
Organism: Mycobacterium bovis (strain BCG / Tokyo 172 / ATCC 35737 / TMC 1019)
51 reactions and 84 genes.
The model assigns no subsystems; reactions are grouped by the KEGG pathway of their KEGG reaction, so a group may be only a fragment of its pathway. Arrows are two-way because the pipeline did not curate directions.

- UDP + ADP ⇌ ATP + UMP(2-) in the intracellular. ATP:UMP phosphotransferase (EC 2.7.4.14, 2.7.4.22, 2.7.4.25, 2.7.4.4), encoded by JTY_2899 or JTY_1726 or MetaCyc_GHDN_2932_MONOMER or MetaCyc_GHDN_1748_MONOMER.
- uracil + 5-phosphoribosyl diphosphate ⇌ diphosphate(3-) + UMP(2-) in the intracellular. UMP:diphosphate phospho-alpha-D-ribosyltransferase (EC 2.4.2.9), encoded by JTY_1415 or JTY_3334 or JTY_3354 or JTY_3374 or MetaCyc_GHDN_1436_MONOMER or MetaCyc_GHDN_3371_MONOMER or MetaCyc_GHDN_3391_MONOMER or MetaCyc_GHDN_3411_MONOMER.
- orotate + 5-phosphoribosyl diphosphate ⇌ diphosphate(3-) + orotidine 5'-phosphate(3-) in the intracellular. Orotidine-5'-phosphate:diphosphate phospho-alpha-D-ribosyl-transferase (EC 2.4.2.10), encoded by JTY_0390 or MetaCyc_GHDN_394_MONOMER.
- H(+) + orotidine 5'-phosphate(3-) ⇌ CO(2) + UMP(2-) in the intracellular. orotidine-5'-phosphate carboxy-lyase (UMP-forming) (EC 4.1.1.23), encoded by JTY_1421 or MetaCyc_GHDN_1442_MONOMER.
- H(+) + diphosphate(3-) + UMP(2-) ⇌ UTP (3-) + H2O in the intracellular. Uridine triphosphate pyrophosphohydrolase (EC 3.1.3.31, 3.1.4.1, 3.6.1.19, 3.6.1.23, 3.6.1.8, 3.6.1.9), encoded by JTY_1050 or JTY_1377.
- diphosphate(3-) + A 3'-phosphopolynucleotide ⇌ UTP (3-) + A 3'-phosphopolynucleotide in the intracellular. UTP:RNA uridylyltransferase (EC 2.7.7.48, 2.7.7.52, 2.7.7.6), encoded by JTY_0686 or JTY_0687 or JTY_1426 or JTY_3522.
- UDP + A 3'-phosphopolynucleotide ⇌ A 3'-phosphopolynucleotide + phosphate in the intracellular. polyribonucleotide:phosphate uridylyltransferase (EC 2.7.7.8), encoded by JTY_2795.
- A 3'-phosphopolynucleotide + CTP(3-) ⇌ diphosphate(3-) + A 3'-phosphopolynucleotide in the intracellular. CTP:RNA cytidylyltransferase (DNA-directed) (EC 2.7.7.48, 2.7.7.6), encoded by JTY_0686 or JTY_0687 or JTY_1426 or JTY_3522.
- CDP + A 3'-phosphopolynucleotide ⇌ A 3'-phosphopolynucleotide + phosphate in the intracellular. polyribonucleotide:phosphate cytidylyltransferase (EC 2.7.7.8), encoded by JTY_2795.
- diphosphate(3-) + DNA ⇌ dCTP(3-) + DNA in the intracellular. Deoxycytidine triphosphate:DNA deoxynucleotidyltransferase (DNA-directed) (EC 2.7.7.7), encoded by JTY_0002 or JTY_1574 or JTY_1642 or JTY_2201 or JTY_2423 or JTY_3703 or JTY_3773 or JTY_3783.
- H(+) + ATP + dCDP ⇌ dCTP(3-) + ADP in the intracellular. ATP:dCDP phosphotransferase (EC 2.7.4.6), encoded by JTY_2459 or MetaCyc_GHDN_2486_MONOMER.
- H(+) + H2O + dCTP(3-) ⇌ NH4(+) + dUTP(3-) in the intracellular. dCTP aminohydrolase (EC 3.5.4.13, 3.5.4.14), encoded by JTY_0331 or MetaCyc_GHDN_335_MONOMER.
- H2O + dUTP(3-) ⇌ H(+) + diphosphate(3-) + dUMP in the intracellular. dUTP nucleotidohydrolase (EC 3.6.1.19, 3.6.1.23), encoded by JTY_2704 or JTY_1050 or JTY_1377 or MetaCyc_GHDN_2738_MONOMER.
- H(+) + (6R)-5,10-methylenetetrahydrofolate + dUMP + NADPH ⇌ dTMP + NADP(+) + (6S)-5,6,7,8-tetrahydrofolate in the intracellular. 5,10-methylenetetrahydrofolate,NADPH:dUMP C-methyltransferase (EC 2.1.1.148), encoded by JTY_2764 or MetaCyc_GHDN_2797_MONOMER.
- (6R)-5,10-methylenetetrahydrofolate + dUMP ⇌ dTMP + dihydrofolate(2-) in the intracellular. 5,10-Methylenetetrahydrofolate:dUMP C-methyltransferase (EC 2.1.1.45), encoded by JTY_2775 or MetaCyc_GHDN_2808_MONOMER.
- dTDP + ADP ⇌ dTMP + ATP in the intracellular. ATP:dTMP phosphotransferase (EC 2.7.4.12, 2.7.4.9), encoded by JTY_3272 or MetaCyc_GHDN_3309_MONOMER.
- H(+) + dTMP + ADP ⇌ ATP + thymidine in the intracellular. ATP:thymidine 5'-phosphotransferase (EC 2.7.1.21), no gene assigned.
- thymidine + phosphate ⇌ thymine + 2-deoxy-alpha-D-ribose 1-phosphate(2-) in the intracellular. thymidine:phosphate deoxy-alpha-D-ribosyltransferase (EC 2.4.2.2, 2.4.2.4), encoded by JTY_3340 or JTY_3360 or JTY_3380 or MetaCyc_GHDN_3377_MONOMER or MetaCyc_GHDN_3397_MONOMER or MetaCyc_GHDN_3417_MONOMER.
- 2'-deoxyuridine + phosphate ⇌ uracil + 2-deoxy-alpha-D-ribose 1-phosphate(2-) in the intracellular. deoxyuridine:orthophosphate 2-deoxy-D-ribosyltransferase (EC 2.4.2.1, 2.4.2.2, 2.4.2.23, 2.4.2.4), encoded by JTY_3332 or JTY_3352 or JTY_3372 or JTY_3340 or JTY_3360 or JTY_3380.
- H2O + pseudouridine 5'-phosphate(2-) ⇌ uracil + D-ribose 5-phosphate in the intracellular. uracil hydro-lyase (adding D-ribose 5-phosphate;pseudouridine-5'-phosphate-forming) (EC 3.2.-.-, 4.2.1.70), encoded by MetaCyc_GHDN_2838_MONOMER.
- H(+) + H2O + cytosine ⇌ NH4(+) + uracil in the intracellular. Cytosine aminohydrolase (EC 3.5.4.1), no gene assigned.
- H(+) + H2O + CTP(3-) ⇌ UTP (3-) + NH4(+) in the intracellular. CTP aminohydrolase (EC 3.5.4.13), encoded by JTY_0331.
- 2 H(+) + CTP(3-) + ADP + phosphate ⇌ UTP (3-) + NH4(+) + ATP in the intracellular. UTP:ammonia ligase (ADP-forming) (EC 6.3.4.2), encoded by JTY_1712.
- H(+) + H2O + cytidine ⇌ NH4(+) + uridine in the intracellular. Cytidine aminohydrolase (EC 3.5.4.5), encoded by JTY_3341 or JTY_3361 or JTY_3381 or MetaCyc_GHDN_3854_MONOMER or MetaCyc_GHDN_3378_MONOMER or MetaCyc_GHDN_3398_MONOMER or MetaCyc_GHDN_3418_MONOMER.
- H(+) + H2O + 2'-deoxycytidine ⇌ NH4(+) + 2'-deoxyuridine in the intracellular. Deoxycytidine aminohydrolase (EC 3.5.4.14, 3.5.4.5), encoded by JTY_3341 or JTY_3361 or JTY_3381.
- H(+) + H2O + dCMP(2-) ⇌ NH4(+) + dUMP in the intracellular. dCMP aminohydrolase (EC 3.5.4.12, 3.5.4.14), encoded by MetaCyc_GHDN_3854_MONOMER.
- dUDP + ADP ⇌ dUMP + ATP in the intracellular. ATP:dUMP phosphotransferase (EC 2.7.4.14, 2.7.4.22, 2.7.4.25, 2.7.4.4, 2.7.4.9, 2.7.4.-), encoded by JTY_3272.
- H(+) + uridine + GTP ⇌ H(+) + GDP(2-) + UMP(2-) in the intracellular. GTP:uridine 5'-phosphotransferase (EC 2.7.1.48), no gene assigned.
- H(+) + cytidine + GTP ⇌ H(+) + GDP(2-) + CMP in the intracellular. GTP:cytidine 5'-phosphotransferase (EC 2.7.1.-, 2.7.1.48), no gene assigned.
- H(+) + ADP + UMP(2-) ⇌ uridine + ATP in the intracellular. ATP:uridine 5'-phosphotransferase (EC 2.7.1.48), no gene assigned.
- uridine + phosphate ⇌ uracil + alpha-D-ribose 1-phosphate(2-) in the intracellular. Uridine:phosphate alpha-D-ribosyltransferase (EC 2.4.2.2, 2.4.2.3), no gene assigned.
- H(+) + UDP + ATP ⇌ UTP (3-) + ADP in the intracellular. ATP:UDP phosphotransferase (EC 2.7.4.6), encoded by JTY_2459.
- 2 H(+) + CTP(3-) + ADP + L-glutamate + phosphate ⇌ UTP (3-) + H2O + ATP + L-glutamine zwitterion in the intracellular. UTP:L-glutamine amido-ligase (ADP-forming) (EC 6.3.4.2), encoded by JTY_1712 or MetaCyc_GHDN_1734_MONOMER.
- H2O + 2 ATP + L-glutamine zwitterion + bicarbonate ⇌ 2 H(+) + carbamoyl phosphate(2-) + 2 ADP + L-glutamate + phosphate in the intracellular. hydrogen-carbonate:L-glutamine amido-ligase (ADP-forming, carbamate-phosphorylating) (EC 6.3.5.5), encoded by JTY_1419 or JTY_1420 or MetaCyc_GHDN_1440_MONOMER or MetaCyc_GHDN_1441_MONOMER.
- H(+) + N-carbamoyl-L-aspartate(2-) + phosphate ⇌ carbamoyl phosphate(2-) + L-aspartate(1-) in the intracellular. carbamoyl-phosphate:L-aspartate carbamoyltransferase (EC 2.1.3.2), encoded by JTY_1416 or MetaCyc_GHDN_1437_MONOMER.
- H(+) + thioredoxin disulfide + NADPH ⇌ thioredoxin + NADP(+) in the intracellular. NADPH:oxidized-thioredoxin oxidoreductase (EC 1.6.4.5, 1.8.1.9), encoded by JTY_3973 or MetaCyc_GHDN_4016_MONOMER.
- thioredoxin + UDP ⇌ thioredoxin disulfide + H2O + dUDP in the intracellular. 2'-Deoxyuridine 5'-diphosphate:oxidized-thioredoxin 2'-oxidoreductase (EC 1.17.4.1), encoded by JTY_0239 or JTY_0585 or JTY_1992 or JTY_3067 or JTY_3070 or MetaCyc_GHDN_242_MONOMER or MetaCyc_GHDN_2014_MONOMER or MetaCyc_GHDN_3101_MONOMER or MetaCyc_GHDN_3104_MONOMER.
- H(+) + ATP + dUDP ⇌ dUTP(3-) + ADP in the intracellular. ATP:dUDP phosphotransferase (EC 2.7.4.6), encoded by JTY_2459 or MetaCyc_GHDN_2486_MONOMER.
- thioredoxin + CDP ⇌ thioredoxin disulfide + H2O + dCDP in the intracellular. 2'-Deoxycytidine diphosphate:oxidized-thioredoxin 2'-oxidoreductase (EC 1.17.4.1), encoded by JTY_0239 or JTY_0585 or JTY_1992 or JTY_3067 or JTY_3070 or MetaCyc_GHDN_590_MONOMER.
- dCDP + ADP ⇌ dCMP(2-) + ATP in the intracellular. ATP:dCMP phosphotransferase (EC 2.7.4.14, 2.7.4.25, 2.7.4.-), encoded by JTY_1726 or MetaCyc_GHDN_1748_MONOMER.
- H2O + dCDP ⇌ H(+) + dCMP(2-) + phosphate in the intracellular. dCDP nucleotidohydrolase (EC 3.6.1.12, 3.6.1.15, 3.6.1.19, 3.6.1.6, 3.6.1.9), encoded by JTY_1726.
- diphosphate(3-) + DNA ⇌ dTTP(3-) + DNA in the intracellular. deoxythymidine triphosphate:DNA deoxynucleotidyltransferase (DNA-directed) (EC 2.7.7.7), encoded by JTY_0002 or JTY_1574 or JTY_1642 or JTY_2201 or JTY_2423 or JTY_3703 or JTY_3773 or JTY_3783.
- H(+) + dTDP + ATP ⇌ dTTP(3-) + ADP in the intracellular. ATP:dTDP phosphotransferase (EC 2.7.4.6), encoded by JTY_2459 or MetaCyc_GHDN_2486_MONOMER.
- orotate + succinate(2-) ⇌ (S)-dihydroorotate + fumarate(2-) in the intracellular. (S)-dihydroorotate:fumarate oxidoreductase (EC 1.3.98.1), encoded by JTY_2150 or MetaCyc_GHDN_2172_MONOMER.
- H2O + (S)-dihydroorotate ⇌ H(+) + N-carbamoyl-L-aspartate(2-) in the intracellular. (S)-dihydroorotate amidohydrolase (EC 3.5.2.3), encoded by JTY_1417 or MetaCyc_GHDN_1438_MONOMER.
- orotate + a quinol ⇌ a quinone + (S)-dihydroorotate in the intracellular. (S)-dihydroorotate:quinone oxidoreductase (EC 1.3.5.2), encoded by JTY_2150.
- H(+) + NADH(2-) + orotate ⇌ (S)-dihydroorotate + NAD(+) in the intracellular. (S)-dihydroorotate:NAD+ oxidoreductase (EC 1.3.1.14, 1.3.3.2, 1.3.99.11), encoded by JTY_2150.
- H(+) + CDP + ATP ⇌ CTP(3-) + ADP in the intracellular. ATP:CDP phosphotransferase (EC 2.7.4.3, 2.7.4.6), encoded by JTY_2459 or MetaCyc_GHDN_2486_MONOMER.
- CDP + ADP ⇌ ATP + CMP in the intracellular. ATP:CMP phosphotransferase (EC 2.7.4.14, 2.7.4.25, 2.7.4.3), encoded by JTY_1726 or MetaCyc_GHDN_1748_MONOMER.
- H(+) + pseudouridine 5'-phosphate(2-) + ADP ⇌ ATP + pseudouridine in the intracellular. ATP:pseudouridine 5'-phosphotransferase (EC 2.7.1.83), no gene assigned.
- H(+) + CMP + ADP ⇌ ATP + cytidine in the intracellular. ATP:cytidine 5'-phosphotransferase (EC 2.7.1.-, 2.7.1.48, 2.7.1.76), no gene assigned.